Pathway: Metabolic pathways - Syntrophotalea acetylenivorans (part 3 of 6)
KEGG pathway pef01100
Organism: Syntrophotalea acetylenivorans (Prokaryotes > Bacteria > Thermodesulfobacteriota > Syntrophotalea)
Genes are placed on KEGG's reference pathway by orthology. The organism may not use every step.

[Reductive citrate cycle (Arnon-Buchanan cycle) (module M00173, partly present)]
Alternative to steps 2-3: Pyruvate <=> Oxaloacetate. ATP + Pyruvate + HCO3- <=> ADP + Orthophosphate + Oxaloacetate (R00344, EC 6.4.1.1). Catalysed by pyruvate carboxylase: A7E78_01140.
(4) Oxaloacetate <=> (S)-Malate. Reaction R00342 (A7E78_05910), as in step 10 of module M00009.
(5) (S)-Malate <=> Fumarate. Reaction R01082 (aspA), as in step 9 of module M00009.
(6) Fumarate <=> Succinate. Reaction R02164 (sdhA, A7E78_11365, A7E78_11375), as in step 8 of module M00009.
(7) Succinate <=> Succinyl-CoA. Reaction R00405 (A7E78_10865, A7E78_10860), as in step 7 of module M00009.
(8) Succinyl-CoA <=> 2-Oxoglutarate. Reaction R01197 (A7E78_03160, A7E78_05920, A7E78_03155, A7E78_05925, A7E78_03165, A7E78_05915, A7E78_03150, A7E78_05930), as in the alternative to steps 4-5 of module M00009.
(9) 2-Oxoglutarate <=> Isocitrate. Reaction R00267 (A7E78_05905), as in step 3 of module M00009.
(10) Isocitrate <=> cis-Aconitate. Reaction R01900 (A7E78_13550), as in step 2 of module M00009.
(11) cis-Aconitate <=> Citrate. Reaction R01325 (A7E78_13550), as in step 2 of module M00009.
(12) Citrate <=> (3S)-Citryl-CoA. Reaction R01322. No gene is listed for this step.
(13) (3S)-Citryl-CoA <=> Oxaloacetate + Acetyl-CoA. Reaction R00354. No gene is listed for this step.

[Cobalamin biosynthesis, anaerobic, uroporphyrinogen III => sirohydrochlorin => cobyrinate a,c-diamide (module M00924, partly present)]
(1) Uroporphyrinogen III <=> Precorrin 2. Reaction R03194 (A7E78_12045), as in step 6 of module M00846.
(2) Precorrin 2 <=> Sirohydrochlorin. Reaction R03947 (A7E78_12065), as in step 7 of module M00846.
(3) Sirohydrochlorin <=> Cobalt-sirohydrochlorin. Sirohydrochlorin + Cobalt ion <=> Cobalt-sirohydrochlorin + 2 H+ (R05807, EC 4.99.1.3). Catalysed by sirohydrochlorin cobaltochelatase: A7E78_06175.
(4) Cobalt-sirohydrochlorin <=> Cobalt-factor III. Cobalt-sirohydrochlorin + S-Adenosyl-L-methionine <=> Cobalt-factor III + S-Adenosyl-L-homocysteine (R05808, EC 2.1.1.151). Catalysed by precorrin-2/cobalt-factor-2 C20-methyltransferase: A7E78_06185.
(5) Cobalt-factor III <=> Cobalt-precorrin 4. S-Adenosyl-L-methionine + Cobalt-factor III + Reduced acceptor <=> S-Adenosyl-L-homocysteine + Cobalt-precorrin 4 + Acceptor (R11580, EC 2.1.1.272). Catalysed by precorrin-3B C17-methyltransferase / cobalt-factor III methyltransferase: A7E78_06210.
(6) Cobalt-precorrin 4 <=> Cobalt-precorrin 5A. Cobalt-precorrin 4 + S-Adenosyl-L-methionine <=> Cobalt-precorrin 5A + S-Adenosyl-L-homocysteine (R05810, EC 2.1.1.271). Catalysed by precorrin-4/cobalt-precorrin-4 C11-methyltransferase: A7E78_05730, A7E78_06200.
(7) Cobalt-precorrin 5A <=> Cobalt-precorrin 5B. Cobalt-precorrin 5A + H2O <=> Cobalt-precorrin 5B + Acetaldehyde (R07772, EC 3.7.1.12). Catalysed by cobalt-precorrin 5A hydrolase: A7E78_06205.
(8) Cobalt-precorrin 5B <=> Cobalt-precorrin 6. Cobalt-precorrin 5B + S-Adenosyl-L-methionine <=> Cobalt-precorrin 6 + S-Adenosyl-L-homocysteine (R07773, EC 2.1.1.195). Catalysed by cobalt-precorrin-5B (C1)-methyltransferase: A7E78_06190.
(9) Cobalt-precorrin 6 <=> Cobalt-dihydro-precorrin 6. Cobalt-precorrin 6 + NADH + H+ <=> Cobalt-dihydro-precorrin 6 + NAD+ (R05812, EC 1.3.1.106). Catalysed by precorrin-6A/cobalt-precorrin-6A reductase: A7E78_06215.
(10) Cobalt-dihydro-precorrin 6 <=> Cobalt-precorrin 7. Cobalt-dihydro-precorrin 6 + S-Adenosyl-L-methionine <=> Cobalt-precorrin 7 + S-Adenosyl-L-homocysteine + CO2 (R07774, EC 2.1.1.196). Catalysed by precorrin-6B C5,15-methyltransferase / cobalt-precorrin-6B C5,C15-methyltransferase: A7E78_10980.
(11) Cobalt-precorrin 7 <=> Cobalt-precorrin 8. Cobalt-precorrin 7 + S-Adenosyl-L-methionine <=> Cobalt-precorrin 8 + S-Adenosyl-L-homocysteine (R07775, EC 2.1.1.289). Catalysed by precorrin-6B C5,15-methyltransferase / cobalt-precorrin-6B C5,C15-methyltransferase: A7E78_10980; cobalt-precorrin-7 (C5)-methyltransferase: A7E78_06195.
(12) Cobalt-precorrin 8 <=> Cobyrinate (R05814, EC 5.4.99.60). Catalysed by precorrin-8X/cobalt-precorrin-8 methylmutase: A7E78_06160.
(13) Cobyrinate <=> Cob(II)yrinate a,c diamide. Cobyrinate + 2 L-Glutamine + 2 ATP + 2 H2O <=> Cob(II)yrinate a,c diamide + 2 L-Glutamate + 2 ADP + 2 Orthophosphate (R05815, EC 6.3.5.11). Catalysed by cobyrinic acid a,c-diamide synthase: A7E78_06155.

[De novo purine biosynthesis, PRPP + glutamine => IMP (module M00048, partly present)]
(1) 5-Phospho-alpha-D-ribose 1-diphosphate + L-Glutamine <=> 5-Phosphoribosylamine. 5-Phosphoribosylamine + Diphosphate + L-Glutamate <=> L-Glutamine + 5-Phospho-alpha-D-ribose 1-diphosphate + H2O (R01072, EC 2.4.2.14). Catalysed by amidophosphoribosyltransferase: A7E78_02600.
(2) 5-Phosphoribosylamine <=> 5'-Phosphoribosylglycinamide. ATP + 5-Phosphoribosylamine + Glycine <=> ADP + Orthophosphate + 5'-Phosphoribosylglycinamide (R04144, EC 6.3.4.13). Catalysed by phosphoribosylamine---glycine ligase: A7E78_13990.
(3) 5'-Phosphoribosylglycinamide <=> 5'-Phosphoribosyl-N-formylglycinamide. 10-Formyltetrahydrofolate + 5'-Phosphoribosylglycinamide <=> Tetrahydrofolate + 5'-Phosphoribosyl-N-formylglycinamide (R04325, EC 2.1.2.2). Catalysed by phosphoribosylglycinamide formyltransferase 1: A7E78_01655. Alternatively: Formate + ATP + 5'-Phosphoribosylglycinamide <=> ADP + Orthophosphate + 5'-Phosphoribosyl-N-formylglycinamide (R06974, EC 6.3.1.21). Catalysed by phosphoribosylglycinamide formyltransferase 2: A7E78_05825.
(4) 5'-Phosphoribosyl-N-formylglycinamide <=> 2-(Formamido)-N1-(5'-phosphoribosyl)acetamidine. ATP + 5'-Phosphoribosyl-N-formylglycinamide + L-Glutamine + H2O <=> ADP + Orthophosphate + 2-(Formamido)-N1-(5'-phosphoribosyl)acetamidine + L-Glutamate (R04463, EC 6.3.5.3). Catalysed by phosphoribosylformylglycinamidine synthase subunit PurQ / glutaminase: A7E78_02595; phosphoribosylformylglycinamidine synthase subunit PurSL: A7E78_02590.
(5) 2-(Formamido)-N1-(5'-phosphoribosyl)acetamidine <=> Aminoimidazole ribotide. ATP + 2-(Formamido)-N1-(5'-phosphoribosyl)acetamidine <=> ADP + Orthophosphate + Aminoimidazole ribotide (R04208, EC 6.3.3.1). Catalysed by phosphoribosylformylglycinamidine cyclo-ligase: A7E78_01660.
(6) Aminoimidazole ribotide <=> 5-Carboxyamino-1-(5-phospho-D-ribosyl)imidazole. Reaction R07404. No gene is listed for this step.
(7) 5-Carboxyamino-1-(5-phospho-D-ribosyl)imidazole <=> 1-(5-Phospho-D-ribosyl)-5-amino-4-imidazolecarboxylate (R07405, EC 5.4.99.18). Catalysed by 5-(carboxyamino)imidazole ribonucleotide mutase: A7E78_13995.
(8) 1-(5-Phospho-D-ribosyl)-5-amino-4-imidazolecarboxylate <=> 1-(5'-Phosphoribosyl)-5-amino-4-(N-succinocarboxamide)-imidazole. ATP + 1-(5-Phospho-D-ribosyl)-5-amino-4-imidazolecarboxylate + L-Aspartate <=> ADP + Orthophosphate + 1-(5'-Phosphoribosyl)-5-amino-4-(N-succinocarboxamide)-imidazole (R04591, EC 6.3.2.6). Catalysed by phosphoribosylaminoimidazole-succinocarboxamide synthase: A7E78_05835.
(9) 1-(5'-Phosphoribosyl)-5-amino-4-(N-succinocarboxamide)-imidazole <=> 1-(5'-Phosphoribosyl)-5-amino-4-imidazolecarboxamide. 1-(5'-Phosphoribosyl)-5-amino-4-(N-succinocarboxamide)-imidazole <=> Fumarate + 1-(5'-Phosphoribosyl)-5-amino-4-imidazolecarboxamide (R04559, EC 4.3.2.2). Catalysed by adenylosuccinate lyase: A7E78_01955.
(10) 1-(5'-Phosphoribosyl)-5-amino-4-imidazolecarboxamide <=> 1-(5'-Phosphoribosyl)-5-formamido-4-imidazolecarboxamide. 10-Formyltetrahydrofolate + 1-(5'-Phosphoribosyl)-5-amino-4-imidazolecarboxamide <=> Tetrahydrofolate + 1-(5'-Phosphoribosyl)-5-formamido-4-imidazolecarboxamide (R04560, EC 2.1.2.3). Catalysed by phosphoribosylaminoimidazolecarboxamide formyltransferase / IMP cyclohydrolase: A7E78_13985.
(11) 1-(5'-Phosphoribosyl)-5-formamido-4-imidazolecarboxamide <=> IMP. IMP + H2O <=> 1-(5'-Phosphoribosyl)-5-formamido-4-imidazolecarboxamide (R01127, EC 3.5.4.10). Catalysed by phosphoribosylaminoimidazolecarboxamide formyltransferase / IMP cyclohydrolase: A7E78_13985.

[Tetrahydrofolate biosynthesis, GTP => THF (module M00126, partly present)]
(1) GTP <=> Formamidopyrimidine nucleoside triphosphate. GTP + H2O <=> Formamidopyrimidine nucleoside triphosphate (R00428, EC 3.5.4.16). Catalysed by GTP cyclohydrolase IB: A7E78_09080.
(2) Formamidopyrimidine nucleoside triphosphate <=> 2,5-Diaminopyrimidine nucleoside triphosphate. Formamidopyrimidine nucleoside triphosphate + H2O <=> 2,5-Diaminopyrimidine nucleoside triphosphate + Formate (R05046, EC 3.5.4.16). Catalysed by GTP cyclohydrolase IB: A7E78_09080.
(3) 2,5-Diaminopyrimidine nucleoside triphosphate <=> 2,5-Diamino-6-(5'-triphosphoryl-3',4'-trihydroxy-2'-oxopentyl)-amino-4-oxopyrimidine (R05048, EC 3.5.4.16). Catalysed by GTP cyclohydrolase IB: A7E78_09080.
(4) 2,5-Diamino-6-(5'-triphosphoryl-3',4'-trihydroxy-2'-oxopentyl)-amino-4-oxopyrimidine <=> 7,8-Dihydroneopterin 3'-triphosphate. 7,8-Dihydroneopterin 3'-triphosphate + H2O <=> 2,5-Diamino-6-(5'-triphosphoryl-3',4'-trihydroxy-2'-oxopentyl)-amino-4-oxopyrimidine (R04639, EC 3.5.4.16). Catalysed by GTP cyclohydrolase IB: A7E78_09080.
(5) 7,8-Dihydroneopterin 3'-triphosphate <=> Dihydroneopterin phosphate. Reaction R04638. No gene is listed for this step.
(6) Dihydroneopterin phosphate <=> 7,8-Dihydroneopterin. Reaction R04621. No gene is listed for this step.
Alternative to steps 5-6: 7,8-Dihydroneopterin 3'-triphosphate <=> 7,8-Dihydroneopterin. 7,8-Dihydroneopterin 3'-triphosphate + 3 H2O <=> 7,8-Dihydroneopterin + 3 Orthophosphate (R04620, EC 3.1.3.1). Catalysed by alkaline phosphatase: A7E78_10130.
(7) 7,8-Dihydroneopterin <=> 6-(Hydroxymethyl)-7,8-dihydropterin. Reaction R03504. No gene is listed for this step.
(8) 6-(Hydroxymethyl)-7,8-dihydropterin <=> 6-Hydroxymethyl-7,8-dihydropterin diphosphate. ATP + 6-(Hydroxymethyl)-7,8-dihydropterin <=> AMP + 6-Hydroxymethyl-7,8-dihydropterin diphosphate (R03503, EC 2.7.6.3). Catalysed by 2-amino-4-hydroxy-6-hydroxymethyldihydropteridine diphosphokinase: A7E78_10845.
(9) From the product of step 7: 6-(Hydroxymethyl)-7,8-dihydropterin <=> Dihydropteroate. 6-(Hydroxymethyl)-7,8-dihydropterin + 4-Aminobenzoate <=> Dihydropteroate + H2O (R03066, EC 2.5.1.15). Catalysed by dihydropteroate synthase: A7E78_06050.
(10) From the product of step 8: 6-Hydroxymethyl-7,8-dihydropterin diphosphate <=> Dihydropteroate. 6-Hydroxymethyl-7,8-dihydropterin diphosphate + 4-Aminobenzoate <=> Diphosphate + Dihydropteroate (R03067, EC 2.5.1.15). Catalysed by dihydropteroate synthase: A7E78_06050.
(11) Dihydropteroate <=> Dihydrofolate. ATP + Dihydropteroate + L-Glutamate <=> ADP + Orthophosphate + Dihydrofolate (R02237, EC 6.3.2.12, 6.3.2.17). Catalysed by dihydrofolate synthase / folylpolyglutamate synthase: A7E78_07300.
(12) Dihydrofolate <=> Tetrahydrofolate. Reaction R00936 or R00939. No gene is listed for this step.

[Histidine biosynthesis, PRPP => histidine (module M00026, partly present)]
(1) 5-Phospho-alpha-D-ribose 1-diphosphate <=> 1-(5-Phospho-D-ribosyl)-ATP. 1-(5-Phospho-D-ribosyl)-ATP + Diphosphate <=> ATP + 5-Phospho-alpha-D-ribose 1-diphosphate (R01071, EC 2.4.2.17). Catalysed by ATP phosphoribosyltransferase: A7E78_00575, A7E78_08245; ATP phosphoribosyltransferase regulatory subunit: A7E78_09275.
(2) 1-(5-Phospho-D-ribosyl)-ATP <=> Phosphoribosyl-AMP. 1-(5-Phospho-D-ribosyl)-ATP + H2O <=> Phosphoribosyl-AMP + Diphosphate (R04035, EC 3.6.1.31). Catalysed by phosphoribosyl-ATP pyrophosphohydrolase: A7E78_08215.
(3) Phosphoribosyl-AMP <=> 5-(5-Phospho-D-ribosylaminoformimino)-1-(5-phosphoribosyl)-imidazole-4-carboxamide. Phosphoribosyl-AMP + H2O <=> 5-(5-Phospho-D-ribosylaminoformimino)-1-(5-phosphoribosyl)-imidazole-4-carboxamide (R04037, EC 3.5.4.19). Catalysed by phosphoribosyl-AMP cyclohydrolase: A7E78_00570.
(4) 5-(5-Phospho-D-ribosylaminoformimino)-1-(5-phosphoribosyl)-imidazole-4-carboxamide <=> N-(5'-Phospho-D-1'-ribulosylformimino)-5-amino-1-(5''-phospho-D-ribosyl)-4-imidazolecarboxamide (R04640, EC 5.3.1.16). Catalysed by phosphoribosylformimino-5-aminoimidazole carboxamide ribotide isomerase: A7E78_08225.
(5) N-(5'-Phospho-D-1'-ribulosylformimino)-5-amino-1-(5''-phospho-D-ribosyl)-4-imidazolecarboxamide <=> D-erythro-1-(Imidazol-4-yl)glycerol 3-phosphate. N-(5'-Phospho-D-1'-ribulosylformimino)-5-amino-1-(5''-phospho-D-ribosyl)-4-imidazolecarboxamide + L-Glutamine <=> D-erythro-1-(Imidazol-4-yl)glycerol 3-phosphate + 1-(5'-Phosphoribosyl)-5-amino-4-imidazolecarboxamide + L-Glutamate (R04558, EC 4.3.2.10). Catalysed by imidazole glycerol-phosphate synthase subunit HisF: A7E78_08220; imidazole glycerol-phosphate synthase subunit HisH: A7E78_08230.
(6) D-erythro-1-(Imidazol-4-yl)glycerol 3-phosphate <=> 3-(Imidazol-4-yl)-2-oxopropyl phosphate. D-erythro-1-(Imidazol-4-yl)glycerol 3-phosphate <=> 3-(Imidazol-4-yl)-2-oxopropyl phosphate + H2O (R03457, EC 4.2.1.19). Catalysed by imidazoleglycerol-phosphate dehydratase: hisB (A7E78_08235).
(7) 3-(Imidazol-4-yl)-2-oxopropyl phosphate <=> L-Histidinol phosphate. L-Histidinol phosphate + 2-Oxoglutarate <=> 3-(Imidazol-4-yl)-2-oxopropyl phosphate + L-Glutamate (R03243, EC 2.6.1.9). Catalysed by histidinol-phosphate aminotransferase: A7E78_11915.
(8) L-Histidinol phosphate <=> L-Histidinol. Reaction R03013. No gene is listed for this step.
(9) L-Histidinol <=> L-Histidinal. L-Histidinol + NAD+ <=> L-Histidinal + NADH + H+ (R03012, EC 1.1.1.23). Catalysed by histidinol dehydrogenase: A7E78_08240.
(10) L-Histidinal <=> L-Histidine. L-Histidinal + H2O + NAD+ <=> L-Histidine + NADH + H+ (R01163, EC 1.1.1.23). Catalysed by histidinol dehydrogenase: A7E78_08240.

[KDO2-lipid A biosynthesis, Raetz pathway, LpxL-LpxM type (module M00060, partly present)]
(1) UDP-N-acetyl-alpha-D-glucosamine <=> UDP-3-O-(3-hydroxytetradecanoyl)-N-acetylglucosamine. (3R)-3-Hydroxytetradecanoyl-[acyl-carrier protein] + UDP-N-acetyl-alpha-D-glucosamine <=> Acyl-carrier protein + UDP-3-O-(3-hydroxytetradecanoyl)-N-acetylglucosamine (R04567, EC 2.3.1.129). Catalysed by UDP-N-acetylglucosamine acyltransferase: A7E78_01365.
(2) UDP-3-O-(3-hydroxytetradecanoyl)-N-acetylglucosamine <=> UDP-3-O-(3-hydroxytetradecanoyl)-D-glucosamine. UDP-3-O-(3-hydroxytetradecanoyl)-N-acetylglucosamine + H2O <=> UDP-3-O-(3-hydroxytetradecanoyl)-D-glucosamine + Acetate (R04587, EC 3.5.1.108). Catalysed by UDP-3-O-[3-hydroxymyristoyl] N-acetylglucosamine deacetylase: A7E78_07025.
(3) UDP-3-O-(3-hydroxytetradecanoyl)-D-glucosamine <=> UDP-2,3-bis(3-hydroxytetradecanoyl)glucosamine. UDP-3-O-(3-hydroxytetradecanoyl)-D-glucosamine + (3R)-3-Hydroxytetradecanoyl-[acyl-carrier protein] <=> UDP-2,3-bis(3-hydroxytetradecanoyl)glucosamine + Acyl-carrier protein (R04550, EC 2.3.1.191). Catalysed by UDP-3-O-[3-hydroxymyristoyl] glucosamine N-acyltransferase: A7E78_01355.
(4) UDP-2,3-bis(3-hydroxytetradecanoyl)glucosamine <=> Lipid X. UDP-2,3-bis(3-hydroxytetradecanoyl)glucosamine + H2O <=> UMP + Lipid X (R04549, EC 3.6.1.54). Catalysed by UDP-2,3-diacylglucosamine hydrolase: A7E78_00960.
(5) UDP-2,3-bis(3-hydroxytetradecanoyl)glucosamine + Lipid X <=> Lipid A disaccharide. UDP-2,3-bis(3-hydroxytetradecanoyl)glucosamine + Lipid X <=> UDP + Lipid A disaccharide (R04606, EC 2.4.1.182). Catalysed by lipid-A-disaccharide synthase: A7E78_01370.
(6) Lipid A disaccharide <=> 2,3,2'3'-Tetrakis(3-hydroxytetradecanoyl)-D-glucosaminyl-1,6-beta-D-glucosamine 1,4'-bisphosphate. ATP + Lipid A disaccharide <=> ADP + 2,3,2'3'-Tetrakis(3-hydroxytetradecanoyl)-D-glucosaminyl-1,6-beta-D-glucosamine 1,4'-bisphosphate (R04657, EC 2.7.1.130). Catalysed by tetraacyldisaccharide 4'-kinase: A7E78_01385.
(7) 2,3,2'3'-Tetrakis(3-hydroxytetradecanoyl)-D-glucosaminyl-1,6-beta-D-glucosamine 1,4'-bisphosphate <=> 3-Deoxy-D-manno-octulosonyl-lipid IV(A). 2,3,2'3'-Tetrakis(3-hydroxytetradecanoyl)-D-glucosaminyl-1,6-beta-D-glucosamine 1,4'-bisphosphate + CMP-3-deoxy-D-manno-octulosonate <=> 3-Deoxy-D-manno-octulosonyl-lipid IV(A) + CMP (R04658, EC 2.4.99.12). Catalysed by 3-deoxy-D-manno-octulosonic-acid transferase: A7E78_01380.
(8) 3-Deoxy-D-manno-octulosonyl-lipid IV(A) <=> KDO2-lipid IVA. 3-Deoxy-D-manno-octulosonyl-lipid IV(A) + CMP-3-deoxy-D-manno-octulosonate <=> KDO2-lipid IVA + CMP (R05074, EC 2.4.99.13). Catalysed by 3-deoxy-D-manno-octulosonic-acid transferase: A7E78_01380.
(9) KDO2-lipid IVA <=> Lauroyl-KDO2-lipid IV(A). Dodecanoyl-[acyl-carrier protein] + KDO2-lipid IVA <=> Lauroyl-KDO2-lipid IV(A) + Acyl-carrier protein (R05146, EC 2.3.1.241). Catalysed by Kdo2-lipid IVA lauroyltransferase/acyltransferase: A7E78_12295.
(10) Lauroyl-KDO2-lipid IV(A) <=> KDO2-lipid A. Reaction R05075. No gene is listed for this step.

[Heme biosynthesis, plants and bacteria, glutamate => heme (module M00121, partly present)]
(1) L-Glutamate <=> L-Glutamyl-tRNA(Glu). tRNA(Glu) + L-Glutamate + ATP <=> L-Glutamyl-tRNA(Glu) + Diphosphate + AMP (R05578, EC 6.1.1.17). Catalysed by glutamyl-tRNA synthetase: A7E78_02105.
(2) L-Glutamyl-tRNA(Glu) <=> (S)-4-Amino-5-oxopentanoate. Reaction R04109 (A7E78_12055), as in step 1 of module M00846.
(3) (S)-4-Amino-5-oxopentanoate <=> 5-Aminolevulinate. Reaction R02272 (A7E78_10800), as in step 2 of module M00846.
(4) 5-Aminolevulinate <=> Porphobilinogen. Reaction R00036 (A7E78_12040), as in step 3 of module M00846.
(5) Porphobilinogen <=> Hydroxymethylbilane. Reaction R00084 (A7E78_12050), as in step 4 of module M00846.
(6) Hydroxymethylbilane <=> Uroporphyrinogen III. Reaction R03165 (A7E78_12045), as in step 5 of module M00846.
(7) Uroporphyrinogen III <=> Coproporphyrinogen III. Uroporphyrinogen III <=> Coproporphyrinogen III + 4 CO2 (R03197, EC 4.1.1.37). Catalysed by uroporphyrinogen decarboxylase: A7E78_07105.
(8) Coproporphyrinogen III <=> Protoporphyrinogen IX. Reaction R03220 or R06895. No gene is listed for this step.
(9) Protoporphyrinogen IX <=> Protoporphyrin. Protoporphyrinogen IX + 3 Oxygen <=> Protoporphyrin + 3 Hydrogen peroxide (R03222, EC 1.3.3.4). Catalysed by protoporphyrinogen/coproporphyrinogen III oxidase: A7E78_07090.
(10) Protoporphyrin <=> Heme. Protoporphyrin + Fe2+ <=> Heme + 2 H+ (R00310, EC 4.98.1.1). Catalysed by protoporphyrin/coproporphyrin ferrochelatase: A7E78_07100.

[Riboflavin biosynthesis, plants and bacteria, GTP => riboflavin/FMN/FAD (module M00125, partly present)]
(1) GTP <=> 2,5-Diamino-6-(5-phospho-D-ribosylamino)pyrimidin-4(3H)-one. GTP + 4 H2O <=> Formate + 2,5-Diamino-6-(5-phospho-D-ribosylamino)pyrimidin-4(3H)-one + 2 Orthophosphate (R00425, EC 3.5.4.25). Catalysed by 3,4-dihydroxy 2-butanone 4-phosphate synthase / GTP cyclohydrolase II: A7E78_01880.
(2) 2,5-Diamino-6-(5-phospho-D-ribosylamino)pyrimidin-4(3H)-one <=> 5-Amino-6-(5'-phosphoribosylamino)uracil. 2,5-Diamino-6-(5-phospho-D-ribosylamino)pyrimidin-4(3H)-one + H2O <=> 5-Amino-6-(5'-phosphoribosylamino)uracil + Ammonia (R03459, EC 3.5.4.26). Catalysed by diaminohydroxyphosphoribosylaminopyrimidine deaminase / 5-amino-6-(5-phosphoribosylamino)uracil reductase: A7E78_01870.
(3) 5-Amino-6-(5'-phosphoribosylamino)uracil <=> 5-Amino-6-(5'-phospho-D-ribitylamino)uracil. 5-Amino-6-(5'-phospho-D-ribitylamino)uracil + NADP+ <=> 5-Amino-6-(5'-phosphoribosylamino)uracil + NADPH + H+ (R03458, EC 1.1.1.193). Catalysed by diaminohydroxyphosphoribosylaminopyrimidine deaminase / 5-amino-6-(5-phosphoribosylamino)uracil reductase: A7E78_01870.
(4) 5-Amino-6-(5'-phospho-D-ribitylamino)uracil <=> 5-Amino-6-(1-D-ribitylamino)uracil. Reaction R07280. No gene is listed for this step.
(5) New starting compound: D-Ribulose 5-phosphate <=> L-3,4-Dihydroxybutan-2-one 4-phosphate. D-Ribulose 5-phosphate <=> L-3,4-Dihydroxybutan-2-one 4-phosphate + Formate (R07281, EC 4.1.99.12). Catalysed by 3,4-dihydroxy 2-butanone 4-phosphate synthase: A7E78_08915; 3,4-dihydroxy 2-butanone 4-phosphate synthase / GTP cyclohydrolase II: A7E78_01880.
(6) 5-Amino-6-(1-D-ribitylamino)uracil + L-3,4-Dihydroxybutan-2-one 4-phosphate <=> 6,7-Dimethyl-8-(D-ribityl)lumazine. 5-Amino-6-(1-D-ribitylamino)uracil + L-3,4-Dihydroxybutan-2-one 4-phosphate <=> 6,7-Dimethyl-8-(D-ribityl)lumazine + 2 H2O + Orthophosphate (R04457, EC 2.5.1.78). Catalysed by 6,7-dimethyl-8-ribityllumazine synthase: A7E78_01885.
(7) 6,7-Dimethyl-8-(D-ribityl)lumazine <=> Riboflavin. 2 6,7-Dimethyl-8-(D-ribityl)lumazine <=> Riboflavin + 5-Amino-6-(1-D-ribitylamino)uracil (R00066, EC 2.5.1.9). Catalysed by riboflavin synthase: A7E78_01875.
(8) Riboflavin <=> FMN. ATP + Riboflavin <=> ADP + FMN (R00549, EC 2.7.1.26). Catalysed by riboflavin kinase / FMN adenylyltransferase: A7E78_14395.
(9) FMN <=> FAD. ATP + FMN <=> Diphosphate + FAD (R00161, EC 2.7.7.2). Catalysed by riboflavin kinase / FMN adenylyltransferase: A7E78_14395.

[Deoxyribonucleotide biosynthesis, ADP/GDP/CDP/UDP => dATP/dGTP/dCTP/dUTP (module M00053, partly present)]
(1) ADP <=> dADP. dADP + Thioredoxin disulfide + H2O <=> Thioredoxin + ADP (R02017, EC 1.17.4.1). Catalysed by ribonucleoside-diphosphate reductase alpha chain: A7E78_04110.
(2) dADP <=> dATP. ATP + dADP <=> ADP + dATP (R01137, EC 2.7.4.6). Catalysed by nucleoside-diphosphate kinase: A7E78_00580.
(3) New starting compound: GDP <=> dGDP. dGDP + Thioredoxin disulfide + H2O <=> GDP + Thioredoxin (R02019, EC 1.17.4.1). Catalysed by ribonucleoside-diphosphate reductase alpha chain: A7E78_04110.
(4) dGDP <=> dGTP. ATP + dGDP <=> ADP + dGTP (R01857, EC 2.7.4.6). Catalysed by nucleoside-diphosphate kinase: A7E78_00580.
(5) New starting compound: CDP <=> dCDP. dCDP + Thioredoxin disulfide + H2O <=> Thioredoxin + CDP (R02024, EC 1.17.4.1). Catalysed by ribonucleoside-diphosphate reductase alpha chain: A7E78_04110.
(6) dCDP <=> dCTP. ATP + dCDP <=> ADP + dCTP (R02326, EC 2.7.4.6). Catalysed by nucleoside-diphosphate kinase: A7E78_00580.
(7) New starting compound: UDP <=> dUDP. dUDP + Thioredoxin disulfide + H2O <=> Thioredoxin + UDP (R02018, EC 1.17.4.1). Catalysed by ribonucleoside-diphosphate reductase alpha chain: A7E78_04110.
(8) dUDP <=> dUTP. ATP + dUDP <=> ADP + dUTP (R02331, EC 2.7.4.6). Catalysed by nucleoside-diphosphate kinase: A7E78_00580.

[C5 isoprenoid biosynthesis, non-mevalonate pathway (module M00096, partly present)]
(1) D-Glyceraldehyde 3-phosphate + Pyruvate <=> 1-Deoxy-D-xylulose 5-phosphate. Pyruvate + D-Glyceraldehyde 3-phosphate <=> 1-Deoxy-D-xylulose 5-phosphate + CO2 (R05636, EC 2.2.1.7). Catalysed by 1-deoxy-D-xylulose-5-phosphate synthase: A7E78_02750.
(2) 1-Deoxy-D-xylulose 5-phosphate <=> 2-C-Methyl-D-erythritol 4-phosphate. 2-C-Methyl-D-erythritol 4-phosphate + NADP+ <=> 1-Deoxy-D-xylulose 5-phosphate + NADPH + H+ (R05688, EC 1.1.1.267). Catalysed by 1-deoxy-D-xylulose-5-phosphate reductoisomerase: A7E78_04940.
(3) 2-C-Methyl-D-erythritol 4-phosphate <=> 4-(Cytidine 5'-diphospho)-2-C-methyl-D-erythritol. 2-C-Methyl-D-erythritol 4-phosphate + CTP <=> 4-(Cytidine 5'-diphospho)-2-C-methyl-D-erythritol + Diphosphate (R05633, EC 2.7.7.60). Catalysed by 2-C-methyl-D-erythritol 4-phosphate cytidylyltransferase: A7E78_10605.
(4) 4-(Cytidine 5'-diphospho)-2-C-methyl-D-erythritol <=> 2-Phospho-4-(cytidine 5'-diphospho)-2-C-methyl-D-erythritol. 4-(Cytidine 5'-diphospho)-2-C-methyl-D-erythritol + ATP <=> 2-Phospho-4-(cytidine 5'-diphospho)-2-C-methyl-D-erythritol + ADP (R05634, EC 2.7.1.148). Catalysed by 4-diphosphocytidyl-2-C-methyl-D-erythritol kinase: A7E78_00665.
(5) 2-Phospho-4-(cytidine 5'-diphospho)-2-C-methyl-D-erythritol <=> 2-C-Methyl-D-erythritol 2,4-cyclodiphosphate. 2-Phospho-4-(cytidine 5'-diphospho)-2-C-methyl-D-erythritol <=> 2-C-Methyl-D-erythritol 2,4-cyclodiphosphate + CMP (R05637, EC 4.6.1.12). Catalysed by 2-C-methyl-D-erythritol 2,4-cyclodiphosphate synthase: A7E78_10610.
(6) 2-C-Methyl-D-erythritol 2,4-cyclodiphosphate <=> 1-Hydroxy-2-methyl-2-butenyl 4-diphosphate. 2-C-Methyl-D-erythritol 2,4-cyclodiphosphate + 2 Reduced ferredoxin <=> 1-Hydroxy-2-methyl-2-butenyl 4-diphosphate + H2O + 2 Oxidized ferredoxin (R08689, EC 1.17.7.1). Catalysed by (E)-4-hydroxy-3-methylbut-2-enyl-diphosphate synthase: A7E78_12675. Alternatively: 1-Hydroxy-2-methyl-2-butenyl 4-diphosphate + H2O + Oxidized flavodoxin <=> 2-C-Methyl-D-erythritol 2,4-cyclodiphosphate + Reduced flavodoxin (R10859, EC 1.17.7.3). Catalysed by (E)-4-hydroxy-3-methylbut-2-enyl-diphosphate synthase: A7E78_12675.
(7) 1-Hydroxy-2-methyl-2-butenyl 4-diphosphate <=> Isopentenyl diphosphate. 1-Hydroxy-2-methyl-2-butenyl 4-diphosphate + 2 Reduced ferredoxin + 2 H+ <=> Isopentenyl diphosphate + 2 Oxidized ferredoxin + H2O (R05884, EC 1.17.7.4). Catalysed by 4-hydroxy-3-methylbut-2-en-1-yl diphosphate reductase: A7E78_04265.
(8) Isopentenyl diphosphate <=> Dimethylallyl diphosphate. Reaction R01123. No gene is listed for this step.

[Heme biosynthesis, bacteria, glutamyl-tRNA => coproporphyrin III => heme (module M00926, partly present)]
(1) L-Glutamyl-tRNA(Glu) <=> (S)-4-Amino-5-oxopentanoate. Reaction R04109 (A7E78_12055), as in step 1 of module M00846.
(2) (S)-4-Amino-5-oxopentanoate <=> 5-Aminolevulinate. Reaction R02272 (A7E78_10800), as in step 2 of module M00846.
(3) 5-Aminolevulinate <=> Porphobilinogen. Reaction R00036 (A7E78_12040), as in step 3 of module M00846.
(4) Porphobilinogen <=> Hydroxymethylbilane. Reaction R00084 (A7E78_12050), as in step 4 of module M00846.
(5) Hydroxymethylbilane <=> Uroporphyrinogen III. Reaction R03165 (A7E78_12045), as in step 5 of module M00846.
(6) Uroporphyrinogen III <=> Coproporphyrinogen III. Reaction R03197 (A7E78_07105), as in step 7 of module M00121.
(7) Coproporphyrinogen III <=> Coproporphyrin III. Coproporphyrinogen III + 3 Oxygen <=> Coproporphyrin III + 3 Hydrogen peroxide (R04178, EC 1.3.3.15). Catalysed by protoporphyrinogen/coproporphyrinogen III oxidase: A7E78_07090.
(8) Coproporphyrin III <=> Fe-coproporphyrin III. Fe-coproporphyrin III + 2 H+ <=> Coproporphyrin III + Fe2+ (R11329, EC 4.99.1.9). Catalysed by protoporphyrin/coproporphyrin ferrochelatase: A7E78_07100.
(9) Fe-coproporphyrin III <=> Heme. Reaction R11522. No gene is listed for this step.

[Cobalamin biosynthesis, aerobic, uroporphyrinogen III => precorrin 2 => cobyrinate a,c-diamide (module M00925, partly present)]
(1) Uroporphyrinogen III <=> Precorrin 2. Reaction R03194 (A7E78_12045), as in step 6 of module M00846.
(2) Precorrin 2 <=> Precorrin 3A. S-Adenosyl-L-methionine + Precorrin 2 <=> S-Adenosyl-L-homocysteine + Precorrin 3A + H+ (R03948, EC 2.1.1.130). Catalysed by precorrin-2/cobalt-factor-2 C20-methyltransferase: A7E78_06185.
(3) Precorrin 3A <=> Precorrin 3B. Reaction R05217. No gene is listed for this step.
(4) Precorrin 3B <=> Precorrin 4. S-Adenosyl-L-methionine + Precorrin 3B <=> S-Adenosyl-L-homocysteine + Precorrin 4 (R05180, EC 2.1.1.131). Catalysed by precorrin-3B C17-methyltransferase / cobalt-factor III methyltransferase: A7E78_06210.
(5) Precorrin 4 <=> Precorrin 5. S-Adenosyl-L-methionine + Precorrin 4 <=> S-Adenosyl-L-homocysteine + Precorrin 5 (R05181, EC 2.1.1.133). Catalysed by precorrin-4/cobalt-precorrin-4 C11-methyltransferase: A7E78_05730, A7E78_06200.
(6) Precorrin 5 <=> Precorrin 6X. Reaction R05219. No gene is listed for this step.
(7) Precorrin 6X <=> Precorrin 6Y. Precorrin 6Y + NADP+ <=> Precorrin 6X + NADPH + H+ (R05150, EC 1.3.1.54). Catalysed by precorrin-6A/cobalt-precorrin-6A reductase: A7E78_06215.
(8) Precorrin 6Y <=> Precorrin 8X. 2 S-Adenosyl-L-methionine + Precorrin 6Y <=> 2 S-Adenosyl-L-homocysteine + Precorrin 8X + CO2 (R05149, EC 2.1.1.132). Catalysed by precorrin-6B C5,15-methyltransferase / cobalt-precorrin-6B C5,C15-methyltransferase: A7E78_10980.
(9) Precorrin 8X <=> Hydrogenobyrinate (R05177, EC 5.4.99.61). Catalysed by precorrin-8X/cobalt-precorrin-8 methylmutase: A7E78_06160.
(10) Hydrogenobyrinate <=> Hydrogenobyrinate a,c diamide. Hydrogenobyrinate + 2 L-Glutamine + 2 ATP + 2 H2O <=> Hydrogenobyrinate a,c diamide + 2 Orthophosphate + 2 L-Glutamate + 2 ADP (R05224, EC 6.3.5.9). Catalysed by cobyrinic acid a,c-diamide synthase: A7E78_06155.
(11) Hydrogenobyrinate a,c diamide <=> Cob(II)yrinate a,c diamide. Reaction R05227. No gene is listed for this step.

[Thiamine biosynthesis, prokaryotes, AIR (+ DXP/tyrosine) => TMP/TPP (module M00127, partly present)]
(1) Sulfur-carrier protein <=> Adenylyl-[sulfur-carrier protein]. Sulfur-carrier protein + ATP <=> Adenylyl-[sulfur-carrier protein] + Diphosphate (R07459, EC 2.7.7.73). Catalysed by sulfur carrier protein ThiS adenylyltransferase: A7E78_08610.
(2) Adenylyl-[sulfur-carrier protein] <=> Thiocarboxy-[sulfur-carrier protein]. Reaction R07461. No gene is listed for this step.
(3) New starting compound: L-Tyrosine <=> Iminoglycine. L-Tyrosine + S-Adenosyl-L-methionine + Reduced acceptor <=> Iminoglycine + 4-Cresol + 5'-Deoxyadenosine + L-Methionine + Acceptor (R10246, EC 4.1.99.19). Catalysed by 2-iminoacetate synthase: A7E78_02240, A7E78_08625.
(4) 1-Deoxy-D-xylulose 5-phosphate + Iminoglycine + Thiocarboxy-[sulfur-carrier protein] <=> 2-[(2R,5Z)-2-Carboxy-4-methylthiazol-5(2H)-ylidene]ethyl phosphate. 1-Deoxy-D-xylulose 5-phosphate + Iminoglycine + Thiocarboxy-[sulfur-carrier protein] <=> 2-[(2R,5Z)-2-Carboxy-4-methylthiazol-5(2H)-ylidene]ethyl phosphate + Sulfur-carrier protein + 2 H2O (R10247, EC 2.8.1.10). Catalysed by thiazole synthase: A7E78_08620.
(5) 2-[(2R,5Z)-2-Carboxy-4-methylthiazol-5(2H)-ylidene]ethyl phosphate <=> 2-(2-Carboxy-4-methylthiazol-5-yl)ethyl phosphate. Reaction R09977. No gene is listed for this step.
(6) New starting compound: Aminoimidazole ribotide <=> 4-Amino-2-methyl-5-(phosphooxymethyl)pyrimidine. Aminoimidazole ribotide + S-Adenosyl-L-methionine <=> 4-Amino-2-methyl-5-(phosphooxymethyl)pyrimidine + 5'-Deoxyadenosine + L-Methionine + Formate + CO (R03472, EC 4.1.99.17). Catalysed by phosphomethylpyrimidine synthase: A7E78_13965.
(7) 4-Amino-2-methyl-5-(phosphooxymethyl)pyrimidine <=> 4-Amino-5-hydroxymethyl-2-methylpyrimidine diphosphate. ATP + 4-Amino-2-methyl-5-(phosphooxymethyl)pyrimidine <=> ADP + 4-Amino-5-hydroxymethyl-2-methylpyrimidine diphosphate (R04509, EC 2.7.4.7). Catalysed by hydroxymethylpyrimidine kinase / phosphomethylpyrimidine kinase / thiamine-phosphate diphosphorylase: A7E78_13970.
(8) 4-Amino-5-hydroxymethyl-2-methylpyrimidine diphosphate + 2-(2-Carboxy-4-methylthiazol-5-yl)ethyl phosphate <=> Thiamin monophosphate. 4-Amino-5-hydroxymethyl-2-methylpyrimidine diphosphate + 2-(2-Carboxy-4-methylthiazol-5-yl)ethyl phosphate <=> Thiamin monophosphate + Diphosphate + CO2 (R10712, EC 2.5.1.3). Catalysed by thiamine-phosphate pyrophosphorylase: A7E78_08630; hydroxymethylpyrimidine kinase / phosphomethylpyrimidine kinase / thiamine-phosphate diphosphorylase: A7E78_13970.
(9) Thiamin monophosphate <=> Thiamin diphosphate. ATP + Thiamin monophosphate <=> ADP + Thiamin diphosphate (R00617, EC 2.7.4.16). Catalysed by thiamine-monophosphate kinase: A7E78_10645.

[PreQ1 biosynthesis, GTP => 7-Aminomethyl-7-deazaguanine (module M00988, partly present)]
(1) GTP <=> Formamidopyrimidine nucleoside triphosphate. Reaction R00428 (A7E78_09080), as in step 1 of module M00126.
(2) Formamidopyrimidine nucleoside triphosphate <=> 2,5-Diaminopyrimidine nucleoside triphosphate. Reaction R05046 (A7E78_09080), as in step 2 of module M00126.
(3) 2,5-Diaminopyrimidine nucleoside triphosphate <=> 2,5-Diamino-6-(5'-triphosphoryl-3',4'-trihydroxy-2'-oxopentyl)-amino-4-oxopyrimidine. Reaction R05048 (A7E78_09080), as in step 3 of module M00126.
